One subsystem of KBase model GCF_000016765.1, a genome-scale metabolic model of Rhizorhabdus wittichii RW1: 7 reactions and 30 genes.
The model file names no subsystems; reactions are grouped by the subsystem or pathway that their identifiers have in BiGG, VMH, KEGG or MetaCyc, so a group may be only a fragment of its pathway.

1. 2-phenylacetamide amidohydrolase, EC 3.5.1.4
   H2O + H+ + 2-Phenylacetamide ⇌ NH3 + PACT  (cytosol)
   Genes: SWIT_RS12510 and SWIT_RS08565 and SWIT_RS02840
   KEGG R02540

2. Phenylacetate:CoA ligase, EC 6.2.1.30
   ATP + CoA + PACT → PPi + AMP + 2 H+ + Phenylacetyl-CoA  (cytosol)
   Genes: SWIT_RS07330
   KEGG R02539

3. (S)-3-hydroxyacyl-CoA:NAD+ oxidoreductase, EC 1.1.1.157, 1.1.1.35
   NAD + 4 H+ + (3S)-3-Hydroxyadipyl-CoA ⇌ NADH + 3-Oxoadipyl-CoA  (cytosol)
   Genes: SWIT_RS14665 and SWIT_RS05140 and SWIT_RS15525 and SWIT_RS18210 and SWIT_RS08950 and SWIT_RS10110 and SWIT_RS19175 and SWIT_RS04215 and SWIT_RS08100 and SWIT_RS01610 and SWIT_RS01600
   KEGG R06941

4. 4-hydroxy-2-oxopentanoate pyruvate-lyase (acetaldehyde-forming), EC 4.1.3.39
   Pyruvate + Acetaldehyde ⇌ 4-Hydroxy-2-oxovalerate  (cytosol)
   Genes: SWIT_RS08295 and SWIT_RS10670 and SWIT_RS26325
   KEGG R00750

5. 2-oxopent-4-enoate hydratase, EC 4.2.1.80
   H2O + Oxopent-4-enoate → 4-Hydroxy-2-oxovalerate  (cytosol)
   Genes: SWIT_RS10660 and SWIT_RS04640 and SWIT_RS17805 and SWIT_RS08285 and SWIT_RS03785 and SWIT_RS26335
   KEGG R02601

6. L-Phenylalanine:2-oxoglutarate aminotransferase, EC 2.6.1.1, 2.6.1.5, 2.6.1.57
   2-Oxoglutarate + L-Phenylalanine ⇌ L-Glutamate + Phenylpyruvate  (cytosol)
   Genes: SWIT_RS13665 and SWIT_RS21210 and SWIT_RS15200 and SWIT_RS21740 and SWIT_RS08540
   KEGG R00694

7. Phenylpyruvate:oxygen oxidoreductase (hydroxylating,decarboxylating), EC 1.13.11.27
   O2 + Phenylpyruvate → CO2 + 2-Hydroxyphenylacetate  (cytosol)
   Genes: SWIT_RS19535
   KEGG R01372

Subsystem: Phenylalanine metabolism